AGORA2 Lactobacillus reuteri I49: Pyrimidine catabolism
Organism: Lactobacillus reuteri I49
13 reactions and 6 genes.
Reactions are grouped by the subsystem they have in other AGORA2 strains.

1. Cytosine Deaminase, EC 3.5.4.1
   cytosine + Water + proton => Ammonium + uracil  (cytoplasm)
   Genes: Lactobacillus_reuteri_I49__.RAST.CDS.1868
   Rhea 20608; KEGG R00974; MetaNetX MNXR96927

2. Dihydrouracil Dehydrogenase (NADP), EC 1.3.1.2
   5,6-dihydrouracil + Nicotinamide adenine dinucleotide phosphate <=> proton + Nicotinamide adenine dinucleotide phosphate - reduced + uracil  (cytoplasm)
   Genes: Lactobacillus_reuteri_I49__.RAST.CDS.958
   Rhea 18096; KEGG R00978; MetaNetX MNXR97814

3. Pyrimidine-Nucleoside Phosphorylase (Uracil), EC 2.4.2.2, 2.4.2.3
   hydrogenphosphate + Uridine <=> alpha-D-Ribose 1-phosphate + uracil  (cytoplasm)
   Genes: Lactobacillus_reuteri_I49__.RAST.CDS.1732
   Rhea 24391; KEGG R01876; MetaNetX MNXR103377

4. pyrimidine nucleoside phosphorylase cytosine, EC 2.4.2.2
   cytosine + alpha-D-Ribose 1-phosphate <=> Cytidine + hydrogenphosphate  (cytoplasm)
   Genes: Lactobacillus_reuteri_I49__.RAST.CDS.1732
   MetaNetX MNXR4547

5. DCMP Deaminase, EC 3.5.4.12
   dCMP + Water + proton <=> dUMP + Ammonium  (cytoplasm)
   Genes: Lactobacillus_reuteri_I49__.RAST.CDS.367
   Rhea 22927; KEGG R01663; MetaNetX MNXR97185

6. 5-Nucleotidase (dUMP), EC 3.1.3.5, 3.1.3.89
   dUMP + Water => Deoxyuridine + hydrogenphosphate  (cytoplasm)
   Genes: Lactobacillus_reuteri_I49__.RAST.CDS.692
   Rhea 29358; KEGG R02102; MetaNetX MNXR102028

7. Dihydrothymin Dehydrogenase (NADP), EC 1.3.1.2
   5,6-dihydrothymine + Nicotinamide adenine dinucleotide phosphate <=> proton + Nicotinamide adenine dinucleotide phosphate - reduced + Thymine  (cytoplasm)
   Genes: Lactobacillus_reuteri_I49__.RAST.CDS.958
   MetaNetX MNXR97815

8. DUTP Diphosphatase, EC 3.6.1.-, 3.6.1.23, 3.6.1.9
   dUTP + Water => dUMP + proton + Diphosphate  (cytoplasm)
   Genes: Lactobacillus_reuteri_I49__.RAST.CDS.1913
   Rhea 10251; KEGG R02100; MetaNetX MNXR97822

9. 5-Methylcytosine aminohydrolase, EC 3.5.4.1
   5-Methylcytosine + Water + proton => Ammonium + Thymine  (cytoplasm)
   Genes: Lactobacillus_reuteri_I49__.RAST.CDS.1868
   MetaNetX MNXR83288

10. 5-Nucleotidase (UMP), EC 3.1.3.5
   Water + UMP => hydrogenphosphate + Uridine  (cytoplasm)
   Genes: Lactobacillus_reuteri_I49__.RAST.CDS.692
   Rhea 29362; KEGG R00963; MetaNetX MNXR102032

11. 5-Nucleotidase (dCMP), EC 3.1.3.5, 3.1.3.89
   dCMP + Water => Deoxycytidine + hydrogenphosphate  (cytoplasm)
   Genes: Lactobacillus_reuteri_I49__.RAST.CDS.692
   Rhea 29366; KEGG R01664; MetaNetX MNXR102033

12. 5-Nucleotidase (CMP), EC 3.1.3.5, 3.1.3.91
   CMP + Water => Cytidine + hydrogenphosphate  (cytoplasm)
   Genes: Lactobacillus_reuteri_I49__.RAST.CDS.692
   Rhea 29370; KEGG R00511; MetaNetX MNXR102034

13. 5-Nucleotidase (dTMP), EC 3.1.3.35, 3.1.3.5, 3.1.3.89
   dTMP + Water => hydrogenphosphate + Thymidine  (cytoplasm)
   Genes: Lactobacillus_reuteri_I49__.RAST.CDS.692
   Rhea 11083; KEGG R01569; MetaNetX MNXR102035

Genes: Lactobacillus_reuteri_I49__.RAST.CDS.1868, Lactobacillus_reuteri_I49__.RAST.CDS.367, Lactobacillus_reuteri_I49__.RAST.CDS.958, Lactobacillus_reuteri_I49__.RAST.CDS.1913, Lactobacillus_reuteri_I49__.RAST.CDS.692, Lactobacillus_reuteri_I49__.RAST.CDS.1732